One subsystem of EMBL GEMs Lachnospiraceae bacterium KH1P17, a genome-scale metabolic model of Lachnospiraceae bacterium KH1P17: 15 reactions and 12 genes.
The model file names no subsystems; reactions are grouped by the subsystem or pathway that their identifiers have in BiGG, VMH, KEGG or MetaCyc, so a group may be only a fragment of its pathway.

1. Acetolactate synthase, EC 2.2.1.6
   H+ + 2 Pyruvate → (S)-2-Acetolactate + CO2  (cytosol)
   Genes: WP_079482654.1 or WP_079484004.1 or (WP_079482654.1 and WP_079484001.1)

2. Ketol-acid reductoisomerase (2,3-dihydroxy-3-methylbutanoate), EC 1.1.1.86
   (R)-2,3-Dihydroxy-3-methylbutanoate + NADP+ ⇌ (S)-2-Acetolactate + H+ + NADPH  (cytosol)
   Genes: WP_079484000.1

3. Dihydroxy-acid dehydratase (2,3-dihydroxy-3-methylbutanoate), EC 4.2.1.9
   (R)-2,3-Dihydroxy-3-methylbutanoate → 3-Methyl-2-oxobutanoate + H2O  (cytosol)
   Genes: WP_079482655.1

4. 2-isopropylmalate synthase, EC 2.3.3.13
   3-Methyl-2-oxobutanoate + Acetyl-CoA + H2O → 3-Carboxy-3-hydroxy-4-methylpentanoate + CoA + H+  (cytosol)
   Genes: WP_079484925.1 or WP_079485272.1

5. 2-isopropylmalate hydratase, EC 4.2.1.33
   2-Isopropylmaleate + H2O ⇌ 3-Carboxy-3-hydroxy-4-methylpentanoate  (cytosol)
   Genes: WP_079484669.1 and WP_079484671.1

6. Valine transaminase, EC 2.6.1.6
   2-Oxoglutarate + L-Valine ⇌ 3-Methyl-2-oxobutanoate + L-Glutamate  (cytosol)
   Genes: WP_079486464.1

7. Isoleucine transaminase, EC 2.6.1.42
   2-Oxoglutarate + L-Isoleucine ⇌ (S)-3-Methyl-2-oxopentanoate + L-Glutamate  (cytosol)
   Genes: WP_079486464.1

8. Leucine transaminase, EC 2.6.1.67
   2-Oxoglutarate + L-Leucine ⇌ 4-Methyl-2-oxopentanoate + L-Glutamate  (cytosol)
   Genes: WP_079486464.1

9. 3-isopropylmalate dehydrogenase, EC 1.1.1.85
   3-Carboxy-2-hydroxy-4-methylpentanoate + NAD+ → 3-Carboxy-4-methyl-2-oxopentanoate + H+ + NADH  (cytosol)
   Genes: WP_079482656.1

10. 2-Oxo-4-methyl-3-carboxypentanoate decarboxylation, EC 1.1.1.85
   3-Carboxy-4-methyl-2-oxopentanoate + H+ → 4-Methyl-2-oxopentanoate + CO2  (cytosol)
   Genes: WP_079482656.1 (can also be spontaneous)

11. 3-isopropylmalate dehydratase, EC 4.2.1.33
   3-Carboxy-2-hydroxy-4-methylpentanoate ⇌ 2-Isopropylmaleate + H2O  (cytosol)
   Genes: WP_079484669.1 and WP_079484671.1

12. L-threonine deaminase, EC 4.3.1.19
   L-Threonine → 2-Oxobutanoate + Ammonium  (cytosol)
   Genes: WP_079484114.1

13. 2-aceto-2-hydroxybutanoate synthase, EC 2.2.1.6
   2-Oxobutanoate + H+ + Pyruvate → (S)-2-Aceto-2-hydroxybutanoate + CO2  (cytosol)
   Genes: (WP_079482654.1 and WP_079484001.1) or (WP_079484001.1 and WP_079484004.1)

14. Ketol-acid reductoisomerase (2-Acetolactate), EC 1.1.1.86
   (S)-2-Aceto-2-hydroxybutanoate + H+ + NADPH ⇌ (R)-2,3-Dihydroxy-3-methylpentanoate + NADP+  (cytosol)
   Genes: WP_079484000.1

15. Dihydroxy-acid dehydratase (2,3-dihydroxy-3-methylpentanoate), EC 4.2.1.9
   (R)-2,3-Dihydroxy-3-methylpentanoate → (S)-3-Methyl-2-oxopentanoate + H2O  (cytosol)
   Genes: WP_079482655.1

Genes: WP_079482654.1, WP_079484001.1, WP_079484004.1, WP_079482655.1, WP_079486464.1, WP_079482656.1, WP_079484669.1, WP_079484671.1, WP_079484925.1, WP_079485272.1, WP_079484000.1, WP_079484114.1

Subsystem: Valine, leucine, and isoleucine metabolism